Reactions with no subsystem in an organism or community that the file does not name
Subsystem of bin_19 (msysbio/microbetag), a genome-scale metabolic model of an organism or community that the file does not name. It holds 234 reactions and 14 genes.

1. Phosphoadenylyl selenate reductase  thioredoxin
   3'-Phosphoadenylylselenate + Reduced thioredoxin → 2 H+ + Adenosine 3',5'-bisphosphate + Selenite + Oxidized thioredoxin  (cytosol)
   Genes: c_000000000045_58016_58879__

2. Phosphomethylpyrimidine synthase
   5-amino-1-(5-phospho-D-ribosyl)imidazole + S-Adenosyl-L-methionine → 4-Amino-2-methyl-5-phosphomethylpyrimidine + Carbon monoxide + 5'-Deoxyadenosine + Formate + H+ + L-Methionine  (cytosol)
   Genes: c_000000000008_50810_52249__

3. 4-amino-5-hydroxymethyl-2-methylpyrimidine 5-phosphotransferase (ATP)
   4-Amino-2-methyl-5-phosphomethylpyrimidine + ATP → 2-Methyl-4-amino-5-hydroxymethylpyrimidine diphosphate + ADP + H+  (cytosol)

4. Biomass reaction
   0.000223 10-Formyltetrahydrofolate + 0.513689 L-Alanine + 0.000223 S-Adenosyl-L-methionine + 0.295792 L-Arginine + 0.241055 L-Asparagine + 0.241055 L-Aspartate + 54.1248 ATP + 0.005205 Calcium + 0.005205 Chloride + 0.000576 CoA + 0.0001 Co2+ + 0.133508 CTP + 0.000709 Copper + 0.09158 L-Cysteine + 0.026166 DATP + 0.027017 DCTP + 0.027017 DGTP + 0.026166 DTTP + 0.000223 FAD + 0.006715 Fe2+ + 0.007808 Iron (Fe3+) + 0.26316 L-Glutamine + 0.26316 L-Glutamate + 0.612638 Glycine + 0.215096 GTP + 48.6015 H2O + 0.094738 L-Histidine + 0.290529 L-Isoleucine + 0.195193 Potassium + 0.450531 L-Leucine + 0.343161 L-Lysine + 0.153686 L-Methionine + 0.008675 Magnesium + 0.000223 5,10-Methylenetetrahydrofolate + 0.000691 Manganese + 0.0001 Menaquinol 8 + 0.001831 NAD+ + 0.000447 NADP+ + 0.185265 L-Phenylalanine + 0.221055 L-Proline + 0.000223 Pyridoxal 5'-phosphate + 0.000223 Riboflavin C17H20N4O6 + 0.215792 L-Serine + 0.004338 Sulfate + 0.000223 5,6,7,8-Tetrahydrofolate + 0.000223 Thiamine diphosphate + 0.253687 L-Threonine + 0.056843 L-Tryptophan + 0.137896 L-Tyrosine + 0.1 Undecaprenyl-diphospho-N-acetylmuramoyl-(N-acetylglucosamine)-L-ala-D-glu-meso-2,6-diaminopimeloyl-D-ala-D-ala + 0.144104 UTP + 0.423162 L-Valine + 0.000341 Zinc → 53.95 ADP + 53.95 H+ + 53.9457 Phosphate + 0.773903 Diphosphate  (cytosol)

5. Alcohol dehydrogenase  forward rxn  ethanol   acetaldehyde
   Ethanol + Pyrroloquinoline-quinone → Acetaldehyde + Reduced pyrroloquinoline-quinone  (periplasm)

6. Anthranilate synthase (NH3)
   Chorismate + Ammonia → Anthranilate + H2O + Pyruvate  (cytosol)
   Genes: c_000000000003_650031_650600__

7. L-alanine dehydrogenase
   2 H+ + NADH + Ammonia + Pyruvate → L-Alanine + H2O + NAD+  (cytosol)
   Genes: c_000000000008_557812_558921__

8. CTP synthase (NH3)
   ATP + Ammonia + UTP → ADP + CTP + H+ + Phosphate  (cytosol)
   Genes: c_000000000255_112931_114607__

9. Cysteine lyase (nadph)
   L-Cysteine + H+ + NADPH → L-Alanine + Hydrogen sulfide + NADP+  (cytosol)
   Genes: c_000000000005_63524_64555__
   MetaNetX MNXR97005

10. FGFT
   N2-Formyl-N1-(5-phospho-D-ribosyl)glycinamide + 2 H+ + 5,6,7,8-Tetrahydrofolate → N1-(5-Phospho-D-ribosyl)glycinamide + H2O + 5,10-Methenyltetrahydrofolate  (cytosol)

11. Flavodoxin reductase (NADPH), EC 1.19.1.1
   Flavodoxin (oxidized) - obsolete + H+ + NADPH → Flavodoxin (reduced) - obsolete + NADP+  (cytosol)
   Genes: c_000000000045_173935_174756__
   KEGG R11485; MetaNetX MNXR99598

12. Aldose 1 epimerase
   D-Galactose ⇌ Alpha D galactose  (cytosol)

13. Galactokinase
   Alpha D galactose + ATP → ADP + Alpha-D-Galactose 1-phosphate + H+  (cytosol)
   Genes: c_000000000502_40150_41334__

14. Glutamine synthetase
   ATP + L-Glutamate + Ammonia → ADP + L-Glutamine + Phosphate  (cytosol)
   Genes: c_000000000008_208117_209523__

15. Glutamate dehydrogenase (NADP)
   L-Glutamate + H2O + NADP+ ⇌ 2-Oxoglutarate + 2 H+ + NADPH + Ammonia  (cytosol)
   Genes: c_000000000014_134400_135692__

16. Histidinol dehydrogenase
   L-Histidinol + NAD+ → 2 H+ + L-Histidinal + NADH  (cytosol)
   Genes: c_000000000003_216437_217741__

17. Histidinal dehydrogenase
   H2O + L-Histidinal + NAD+ → H+ + L-Histidine + NADH  (cytosol)
   Genes: c_000000000003_216437_217741__

18. NADH oxidase, EC 1.6.3.1, 1.6.3.3
   H+ + NADH + O2 → Hydrogen peroxide + NAD+  (cytosol)
   Genes: c_000000002570_73584_75266__
   Rhea 11264, 11265; KEGG R07171; MetaNetX MNXR102010

19. PDC
   2-(alpha-Hydroxyethyl)thiamine diphosphate ⇌ Acetaldehyde + Thiamine diphosphate  (cytosol)

20. Tryptophan synthase
   C'-(3-Indolyl)-glycerol 3-phosphate → Glyceraldehyde 3-phosphate + Indole  (cytosol)
   Genes: c_000000000321_155844_157136__

21. Tryptophan synthase
   Indole + L-Serine ⇌ H2O + L-Tryptophan  (cytosol)
   Genes: c_000000000321_155844_157136__

22. EX_2ameph_e
   2-Aminoethylphosphonate ⇌  (extracellular space)

23. 2-Dehydro-3-deoxy-D-gluconate exchange
   2-Dehydro-3-deoxy-D-gluconate ⇌  (extracellular space)

24. N  2 methyl 3 5 dinitrophenyl  4 methyl 3 5 dinitroaniline exchange
   N 2 methyl 3 5 dinitrophenyl 4 methyl 3 5 dinitroaniline ⇌  (extracellular space)

25. N N bis 3 5 dinitrotolyl  amine exchange
   N N bis 3 5 dinitrotolyl amine ⇌  (extracellular space)

26. 3-Methylbutanoic acid exchange
   3-Methylbutanoic acid ⇌  (extracellular space)

27. Exchange of 4-ammoniobutanal
   4-Aminobutanal ⇌  (extracellular space)

28. 4 hydroxyphenylacetate exchange
   4-Hydroxyphenylacetate ⇌  (extracellular space)

29. EX_5mdru1p_e
   5-Methylthio-5-deoxy-D-ribulose 1-phosphate ⇌  (extracellular space)

30. L-alanine-L-glutamate exchange
   L-alanine-L-glutamate ⇌  (extracellular space)

31. Alpha L Arabinan exchange
   Alpha L Arabinan ⇌  (extracellular space)

32. EX_abg4_e
   4-aminobenzoate-glutamate ⇌  (extracellular space)

33. Acetate exchange
   Acetate ⇌  (extracellular space)

34. Acetoacetate exchange
   Acetoacetate ⇌  (extracellular space)

35. Acetaldehyde exchange
   Acetaldehyde ⇌  (extracellular space)

36. N-Acetyl-D-glucosamine exchange
   N-Acetyl-D-glucosamine ⇌  (extracellular space)

37. N-Acetyl-D-mannosamine exchange
   N-Acetyl-D-mannosamine ⇌  (extracellular space)

38. N-Acetylneuraminate exchange
   N-Acetylneuraminate ⇌  (extracellular space)

39. Cisaconitate exchange
   Cis-Aconitate ⇌  (extracellular space)

40. EX actn R LPAREN e RPAREN
   R Acetoin ⇌  (extracellular space)

41. EX ad LPAREN e RPAREN
   Acetamide ⇌  (extracellular space)

42. Adenine exchange
   Adenine ⇌  (extracellular space)

43. Adenosine exchange
   Adenosine ⇌  (extracellular space)

44. Ala L asp L exchange
   Ala L asp L ⇌  (extracellular space)

45. Ala L glu L exchange
   Ala L glu L ⇌  (extracellular space)

46. EX_ala_L_thr__L_e
   Ala-L-Thr-L ⇌  (extracellular space)

47. D-Alanine exchange
   D-Alanine ⇌  (extracellular space)

48. L-Alanine exchange
   L-Alanine ⇌  (extracellular space)

49. Ala-gln exchange
   Ala-Gln ⇌  (extracellular space)

50. Ala-His exchange
   Ala-His ⇌  (extracellular space)

51. Ala-leu exchange
   Ala-Leu ⇌  (extracellular space)

52. D-Alanyl-D-alanine exchange
   D-Alanyl-D-alanine ⇌  (extracellular space)

53. L-alanylglycine exchange
   L-alanylglycine ⇌  (extracellular space)

54. L alaninylhistidine exchange
   L alaninylhistidine ⇌  (extracellular space)

55. L alaninylleucine exchange
   L alaninylleucine ⇌  (extracellular space)

56. L alaninylthreonine exchange
   L alaninylthreonine ⇌  (extracellular space)

57. L alaninyltryptophan exchange
   L alaninyltryptophan ⇌  (extracellular space)

58. N-Acetyl-D-glucosamine(anhydrous)N-Acetylmuramic acid exchange
   N-Acetyl-D-glucosamine(anhydrous)N-Acetylmuramic acid ⇌  (extracellular space)

59. L-Arabinose exchange
   L-Arabinose ⇌  (extracellular space)

60. Alpha-L-Arabinan (3 subunits) exchange
   Alpha-L-Arabinan (3 subunits) ⇌  (extracellular space)

61. 4-Hydroxy-benzyl alcohol exchange
   Arbutin 6-phosphate ⇌  (extracellular space)

62. Arbutin exchange
   Arbutin ⇌  (extracellular space)

63. L-Arginine exchange
   L-Arginine ⇌  (extracellular space)

64. L-Ascorbate exchange
   L-Ascorbate ⇌  (extracellular space)

65. L-Asparagine exchange
   L-Asparagine ⇌  (extracellular space)

66. Arsenite exchange
   Arsenite ⇌  (extracellular space)

67. Arsenate exchange
   Arsenate ⇌  (extracellular space)

68. Biotin exchange
   Biotin ⇌  (extracellular space)

69. Butyrate (n-C4:0) exchange
   Butyrate (n-C4:0) ⇌  (extracellular space)

70. Benzoate exchange
   Benzoate ⇌  (extracellular space)

71. Calcium exchange, EC 3.6.3.8
   Calcium ⇌  (extracellular space)

72. Exchange reaction for carnosine
   L-Carnosine ⇌  (extracellular space)

73. Cellobiose exchange
   Cellobiose ⇌  (extracellular space)

74. Cys-Gly exchange
   Cys Gly ⇌  (extracellular space)

75. EX ch4s LPAREN e RPAREN
   Methanethiol ⇌  (extracellular space)

76. Choline exchange
   Choline ⇌  (extracellular space)

77. EX chols LPAREN e RPAREN
   Choline sulfate ⇌  (extracellular space)

78. Chorismate exchange
   Chorismate ⇌  (extracellular space)

79. Chitobiose exchange
   N,N'-diacetylchitobiose ⇌  (extracellular space)

80. Citrate exchange
   Citrate ⇌  (extracellular space)

81. Chloride exchange
   Chloride ⇌  (extracellular space)

82. CO2 exchange
   CO2 ⇌  (extracellular space)

83. EX co LPAREN e RPAREN
   Carbon monoxide ⇌  (extracellular space)

84. Co2+ exchange
   Co2+ ⇌  (extracellular space)

85. L-Carnitine exchange
   L-Carnitine ⇌  (extracellular space)

86. Cytosine exchange
   Cytosine ⇌  (extracellular space)

87. Cu2+ exchange
   Copper ⇌  (extracellular space)

88. L-Cysteine exchange
   L-Cysteine ⇌  (extracellular space)

89. Cytidine exchange
   Cytidine ⇌  (extracellular space)

90. EX_d23hb_e
   2,3-dihydroxybenzoate ⇌  (extracellular space)

91. Deoxyadenosine exchange
   Deoxyadenosine ⇌  (extracellular space)

92. Deoxycytidine exchange
   Deoxycytidine ⇌  (extracellular space)

93. Deoxyguanosine exchange
   Deoxyguanosine ⇌  (extracellular space)

94. Deoxyinosine exchange
   Deoxyinosine ⇌  (extracellular space)

95. Deoxy D Ribose exchange
   Deoxyribose ⇌  (extracellular space)

96. DTMP exchange
   DTMP ⇌  (extracellular space)

97. Deoxyuridine exchange
   Deoxyuridine ⇌  (extracellular space)

98. 1-deoxy-D-xylulose Exchange
   1-deoxy-D-xylulose ⇌  (extracellular space)

99. Formaldehyde exchange
   Formaldehyde ⇌  (extracellular space)

100. Fe2+ exchange
   Fe2+ ⇌  (extracellular space)

101. Fe3+ exchange
   Iron (Fe3+) ⇌  (extracellular space)

102. Fe(III)dicitrate exchange
   Fe(III)dicitrate ⇌  (extracellular space)

103. Ferrypyoverdine  P putida KT2440 specific  exchange
   Ferrypyoverdine P putida KT2440 specific ⇌  (extracellular space)

104. D-Fructose exchange
   D-Fructose ⇌  (extracellular space)

105. L-Fucose exchange
   L-Fucose ⇌  (extracellular space)

106. Fumarate exchange
   Fumarate ⇌  (extracellular space)

107. Sn-Glycero-3-phosphocholine exchange
   Sn-Glycero-3-phosphocholine ⇌  (extracellular space)

108. Glycerophosphoglycerol exchange
   Glycerophosphoglycerol ⇌  (extracellular space)

109. Glycerophosphoserine exchange
   Glycerophosphoserine ⇌  (extracellular space)

110. D-Galactose exchange
   D-Galactose ⇌  (extracellular space)

111. Galactomannan(n=4 repeat units mannose, beta-1,4 man) exchange
   Galactomannan(n=4 repeat units mannose, alpha-1,4 man) ⇌  (extracellular space)

112. Galactomannan(n=6 repeat units mannose, beta-1,4 man) exchange
   Galactomannan(n=6 repeat units mannose, alpha-1,4 man) ⇌  (extracellular space)

113. Galactitol exchange
   Galactitol ⇌  (extracellular space)

114. D-Glucosamine exchange
   D-Glucosamine ⇌  (extracellular space)

115. Glycolaldehyde exchange
   Glycolaldehyde ⇌  (extracellular space)

116. D-Glucose exchange
   D-Glucose ⇌  (extracellular space)

117. Glucomannan (n=4 repeat units, glc beta-1,4 man) exchange
   Glucomannan (n=4 repeat units, glc beta-1,4 man) ⇌  (extracellular space)

118. Glucomannan (n=6 repeat units, glc beta-1,4 man) exchange
   Glucomannan (n=6 repeat units, glc beta-1,4 man) ⇌  (extracellular space)

119. D-Glucuronate exchange
   D-Glucuronate ⇌  (extracellular space)

120. L-Glutamine exchange
   L-Glutamine ⇌  (extracellular space)

121. Gly asn L exchange
   Gly asn L ⇌  (extracellular space)

122. Gly asp L exchange
   Gly asp L ⇌  (extracellular space)

123. Gly-cys exchange
   Gly-Cys ⇌  (extracellular space)

124. Glycine exchange
   Glycine ⇌  (extracellular space)

125. EX_gly_gln_e
   Gly-Gln ⇌  (extracellular space)

126. Gly glu L exchange
   Gly glu L ⇌  (extracellular space)

127. EX_gly_leu_e
   Gly-Leu ⇌  (extracellular space)

128. Gly-met exchange
   Gly-Met ⇌  (extracellular space)

129. Gly-Phe exchange
   Gly-Phe ⇌  (extracellular space)

130. Gly pro L exchange
   Gly pro L C7H12N2O3 ⇌  (extracellular space)

131. Gly-tyr exchange
   Gly-Tyr ⇌  (extracellular space)

132. Glycine betaine exchange
   Glycine betaine ⇌  (extracellular space)

133. Glycerol 3-phosphate exchange
   Glycerol 3-phosphate ⇌  (extracellular space)

134. Glycerol exchange
   Glycerol ⇌  (extracellular space)

135. Glycolate exchange
   Glycolate ⇌  (extracellular space)

136. L glycinylglutamine exchange
   L glycinylglutamine ⇌  (extracellular space)

137. L glycinylglutamate exchange
   L glycinylglutamate ⇌  (extracellular space)

138. Exchange reaction for glycylglycine
   Glycylglycine ⇌  (extracellular space)

139. EX_glyglygln_e
   Glycine-glycine-glutamine tripeptide ⇌  (extracellular space)

140. L Glycinylmethionine exchange
   L Glycinylmethionine ⇌  (extracellular space)

141. Exchange reaction for glycylphenylalaine
   Glycylphenylalanine ⇌  (extracellular space)

142. L glycinylserine exchange
   L glycinylserine ⇌  (extracellular space)

143. Reduced glutathione exchange
   Reduced glutathione ⇌  (extracellular space)

144. Guanine exchange
   Guanine ⇌  (extracellular space)

145. H2 exchange
   Hydrogen ⇌  (extracellular space)

146. H2O exchange
   H2O ⇌  (extracellular space)

147. Hydrogen sulfide exchange
   Hydrogen sulfide ⇌  (extracellular space)

148. H+ exchange
   H+ ⇌  (extracellular space)

149. L-Histidine exchange
   L-Histidine ⇌  (extracellular space)

150. L histidinylglycine exchange
   L histidinylglycine ⇌  (extracellular space)

151. L histidinylhistidine exchange
   L histidinylhistidine ⇌  (extracellular space)

152. Isocitrate exchange
   Isocitrate ⇌  (extracellular space)

153. Indole exchange
   Indole ⇌  (extracellular space)

154. Myo-Inositol exchange
   Myo-Inositol ⇌  (extracellular space)

155. EX_istfrnA_e
   Iron bound extracellular staphyloferrin A ⇌  (extracellular space)

156. EX_istfrnB_e
   Iron bound extracellular staphyloferrin B ⇌  (extracellular space)

157. K+ exchange
   Potassium ⇌  (extracellular space)

158. D-lactate exchange
   D-Lactate ⇌  (extracellular space)

159. L-Lactate exchange
   L-Lactate ⇌  (extracellular space)

160. Lactose exchange
   Lactose ⇌  (extracellular space)

161. Exchange reaction for leucylleucine
   Leucylleucine ⇌  (extracellular space)

162. L-Lysine exchange
   L-Lysine ⇌  (extracellular space)

163. EX_lysglugly_e
   Lysine-glutamine-glycine tripeptide ⇌  (extracellular space)

164. EX m xyl LPAREN e RPAREN
   M-Xylene ⇌  (extracellular space)

165. L-Malate exchange
   L-Malate ⇌  (extracellular space)

166. Maltose exchange
   Maltose ⇌  (extracellular space)

167. D-Mannose exchange
   D-Mannose ⇌  (extracellular space)

168. Mannotetraose exchange
   Mannotetraose ⇌  (extracellular space)

169. Methanol exchange
   Methanol ⇌  (extracellular space)

170. Met L ala L exchange
   Met L ala L C8H16N2O3S ⇌  (extracellular space)

171. D-Methionine exchange
   D-Methionine ⇌  (extracellular space)

172. L-Methionine exchange
   L-Methionine ⇌  (extracellular space)

173. Mg exchange
   Magnesium ⇌  (extracellular space)

174. Mn2+ exchange
   Manganese ⇌  (extracellular space)

175. D-Mannitol exchange
   D-Mannitol ⇌  (extracellular space)

176. N2 exchange
   Nitrogen ⇌  (extracellular space)

177. Nitrous oxide exchange
   Nitrous oxide ⇌  (extracellular space)

178. Nicotinamide exchange
   Nicotinamide ⇌  (extracellular space)

179. Ammonia exchange
   Ammonium ⇌  (extracellular space)

180. Nitrite exchange
   Nitrite ⇌  (extracellular space)

181. Nitric oxide exchange
   Nitric oxide ⇌  (extracellular space)

182. O2 exchange
   O2 ⇌  (extracellular space)

183. Octadecenoate (n-C18:1) exchange
   Octadecenoate (n-C18:1) ⇌  (extracellular space)

184. Ornithine exchange
   Ornithine ⇌  (extracellular space)

185. EX p xyl LPAREN e RPAREN
   P-methyltoluene ⇌  (extracellular space)

186. Phenylethyl alcohol exchange
   Phenylethyl alcohol ⇌  (extracellular space)

187. Protoheme exchange
   Protoheme ⇌  (extracellular space)

188. Phosphate exchange
   Phosphate ⇌  (extracellular space)

189. EX pime LPAREN e RPAREN
   Pimelate ⇌  (extracellular space)

190. Propionate exchange
   Propionate (n-C3:0) ⇌  (extracellular space)

191. Propanoyl phosphate exchange
   Propanoyl phosphate ⇌  (extracellular space)

192. EX_ppat_e
   Phosphonate ⇌  (extracellular space)

193. Diphosphate exchange
   Diphosphate ⇌  (extracellular space)

194. L-Proline exchange
   L-Proline ⇌  (extracellular space)

195. L-Prolinylglycine exchange
   L-Prolinylglycine ⇌  (extracellular space)

196. EX_prohisglu_e
   Proline-histidine-glutamine tripeptide ⇌  (extracellular space)

197. Putrescine exchange
   Putrescine ⇌  (extracellular space)

198. Pyridoxine exchange
   Pyridoxine ⇌  (extracellular space)

199. Pyoverdine  P putida specific  exchange
   Pyoverdine P putida specific ⇌  (extracellular space)

200. Pyruvate exchange
   Pyruvate ⇌  (extracellular space)

201. Ribitol exchange
   Ribitol ⇌  (extracellular space)

202. D-Ribose exchange
   D-Ribose ⇌  (extracellular space)

203. Riboflavin exchange
   Riboflavin C17H20N4O6 ⇌  (extracellular space)

204. L-Rhamnose exchange
   L-Rhamnose ⇌  (extracellular space)

205. EX s LPAREN e RPAREN
   Sulfur ⇌  (extracellular space)

206. Salmochelin S4 exchange
   Salmochelin-S4 ⇌  (extracellular space)

207. Salmochelin S4 Fe III exchange
   Salmochelin-S4-Fe-III ⇌  (extracellular space)

208. D-Sorbitol exchange
   D-Sorbitol ⇌  (extracellular space)

209. Selenate exchange
   Selenate ⇌  (extracellular space)

210. L-Serine exchange
   L-Serine ⇌  (extracellular space)

211. EX_serglugly_e
   Serine-glutamine-glycine tripeptide ⇌  (extracellular space)

212. Selenite exchange
   Selenite ⇌  (extracellular space)

213. Sulfate exchange
   Sulfate ⇌  (extracellular space)

214. Spermidine exchange
   Spermidine ⇌  (extracellular space)

215. EX_stfrnA_e
   Staphyloferrin A ⇌  (extracellular space)

216. EX_stfrnB_e
   Staphyloferrin B ⇌  (extracellular space)

217. Succinate exchange
   Succinate ⇌  (extracellular space)

218. Sucrose exchange
   Sucrose ⇌  (extracellular space)

219. Tetrathionate exchange
   Tetrathionate ⇌  (extracellular space)

220. Thymine exchange
   Thymine ⇌  (extracellular space)

221. Thymidine exchange
   Thymidine ⇌  (extracellular space)

222. 2 4 6 Trinitrotoluene exchange
   2 4 6 Trinitrotoluene ⇌  (extracellular space)

223. EX tol LPAREN e RPAREN
   Toluene ⇌  (extracellular space)

224. Trehalose exchange
   Trehalose ⇌  (extracellular space)

225. Undecaprenyl phosphate exchange
   Undecaprenyl phosphate ⇌  (extracellular space)

226. Uracil exchange
   Uracil ⇌  (extracellular space)

227. Urea exchange
   Urea ⇌  (extracellular space)

228. Uridine exchange
   Uridine ⇌  (extracellular space)

229. D-Xylose exchange
   D-Xylose ⇌  (extracellular space)

230. Xylan (4 backbone units, 1 glcur side chain) exchange
   Xylan (4 backbone units, 1 glcur side chain) ⇌  (extracellular space)

231. Xylan (8 backbone units, 2 glcur side chain) exchange
   Xylan (8 backbone units, 2 glcur side chain) ⇌  (extracellular space)

232. Zinc exchange
   Zinc ⇌  (extracellular space)

233. Glycine oxidoreductase (NADH)
   Glyoxylate + 2 H+ + NADH + Ammonia → Glycine + H2O + NAD+  (cytosol)
   Genes: c_000000000008_557812_558921__

234. Glycine oxidase
   Glycine + H2O + O2 → Glyoxylate + Hydrogen peroxide + H+ + Ammonia  (cytosol)
   Genes: c_000000000005_669408_670562__